Arginine biosynthesis - Neisseria meningitidis FAM18 (serogroup C)
KEGG pathway nmc00220
Organism: Neisseria meningitidis FAM18 (serogroup C) (Prokaryotes > Bacteria > Betaproteobacteria > Neisseria)
Derived from the reference map by orthology, which does not show that the pathway is active here.
Class: Metabolism > Amino acid metabolism

Ornithine biosynthesis, glutamate => ornithine (module M00028, complete in this genome)
1. L-Glutamate => N-Acetyl-L-glutamate. Acetyl-CoA + L-Glutamate <=> CoA + N-Acetyl-L-glutamate (R00259, EC 2.3.1.1). Catalysed by glutamate N-acetyltransferase / amino-acid N-acetyltransferase: argJ (NMC1982); amino-acid N-acetyltransferase: argA (NMC0343).
2. N-Acetyl-L-glutamate => N-Acetyl-L-glutamate 5-phosphate. ATP + N-Acetyl-L-glutamate <=> ADP + N-Acetyl-L-glutamate 5-phosphate (R02649, EC 2.7.2.8). Catalysed by acetylglutamate kinase: argB (NMC1038).
3. N-Acetyl-L-glutamate 5-phosphate => N-Acetyl-L-glutamate 5-semialdehyde. N-Acetyl-L-glutamate 5-semialdehyde + Orthophosphate + NADP+ <=> N-Acetyl-L-glutamate 5-phosphate + NADPH + H+ (R03443, EC 1.2.1.38). Catalysed by N-acetyl-gamma-glutamyl-phosphate reductase: argC (NMC0434).
4. N-Acetyl-L-glutamate 5-semialdehyde => N-Acetylornithine. N-Acetylornithine + 2-Oxoglutarate <=> N-Acetyl-L-glutamate 5-semialdehyde + L-Glutamate (R02283, EC 2.6.1.11). Catalysed by acetylornithine/N-succinyldiaminopimelate aminotransferase: argD (NMC1306).
5. N-Acetylornithine <=> L-Ornithine. N-Acetylornithine + L-Glutamate <=> L-Ornithine + N-Acetyl-L-glutamate (R02282, EC 2.3.1.35). Catalysed by glutamate N-acetyltransferase / amino-acid N-acetyltransferase: argJ.

Arginine biosynthesis, ornithine => arginine (module M00844, complete in this genome)
1. Carbamoyl phosphate + L-Ornithine => L-Citrulline. Carbamoyl phosphate + L-Ornithine <=> Orthophosphate + L-Citrulline (R01398, EC 2.1.3.3). Catalysed by ornithine carbamoyltransferase: argF (NMC1493).
2. L-Citrulline + L-Aspartate => N-(L-Arginino)succinate. ATP + L-Citrulline + L-Aspartate <=> AMP + Diphosphate + N-(L-Arginino)succinate (R01954, EC 6.3.4.5). Catalysed by argininosuccinate synthase: argG (NMC2106).
3. N-(L-Arginino)succinate => L-Arginine + Fumarate. N-(L-Arginino)succinate <=> Fumarate + L-Arginine (R01086, EC 4.3.2.1). Catalysed by argininosuccinate lyase: argH (NMC0580).

Ornithine-ammonia cycle (module M00978, partly present)
1. Ammonia => L-Glutamine. ATP + L-Glutamate + Ammonia <=> ADP + Orthophosphate + L-Glutamine (R00253, EC 6.3.1.2). Catalysed by glutamine synthetase: glnA (NMC1809).
2. L-Glutamine => Carbamoyl phosphate. 2 ATP + L-Glutamine + HCO3- + H2O <=> 2 ADP + Orthophosphate + L-Glutamate + Carbamoyl phosphate (R00575, EC 6.3.5.5). Catalysed by carbamoyl-phosphate synthase large subunit: carB (NMC0363); carbamoyl-phosphate synthase small subunit: carA (NMC0370).
3. Carbamoyl phosphate => L-Citrulline. Reaction R01398 (argF), as in step 1 of module M00844.
4. L-Citrulline => N-(L-Arginino)succinate. Reaction R01954 (argG), as in step 2 of module M00844.
5. N-(L-Arginino)succinate => L-Arginine. Reaction R01086 (argH), as in step 3 of module M00844.
6. L-Arginine => CO2 + Ammonia. Reaction R13308. No gene is listed for this step.

Further reactions
- L-Glutamate <=> Ammonia. L-Glutamate + NAD+ + H2O <=> 2-Oxoglutarate + Ammonia + NADH + H+ (R00243, EC 1.4.1.2). Catalysed by glutamate dehydrogenase: NMC1413.
- L-Glutamate <=> Ammonia. L-Glutamate + NADP+ + H2O <=> 2-Oxoglutarate + Ammonia + NADPH + H+ (R00248, EC 1.4.1.4). Catalysed by glutamate dehydrogenase (NADP+): gdhA (NMC1625).
- L-Glutamine => Ammonia. L-Glutamine + H2O <=> L-Glutamate + Ammonia (R00256, EC 6.3.5.5). Catalysed by carbamoyl-phosphate synthase large subunit: carB; carbamoyl-phosphate synthase small subunit: carA.
- 2-Oxoglutarate => L-Glutamate. L-Alanine + 2-Oxoglutarate <=> Pyruvate + L-Glutamate (R00258, EC 2.6.1.2). Catalysed by alanine-synthesizing transaminase: NMC1410.
- 2-Oxoglutarate => L-Glutamate. L-Aspartate + 2-Oxoglutarate <=> Oxaloacetate + L-Glutamate (R00355, EC 2.6.1.1). Catalysed by aspartate aminotransferase: aspC (NMC0479).

Modules complete in this genome
- Ornithine biosynthesis, glutamate => ornithine (M00028)
- Arginine biosynthesis, ornithine => arginine (M00844)
